Folate biosynthesis in an organism or community that the file does not name
Subsystem of BiGG (Jingyi-Cai/OptME), a genome-scale metabolic model of an organism or community that the file does not name. It holds 19 reactions.
The model file names no subsystems; reactions are grouped by the subsystem or pathway that their identifiers have in BiGG, VMH, KEGG or MetaCyc, so a group may be only a fragment of its pathway.

reaction | equation | compartment | EC | gene rule | PMID
10-Formyltetrahydrofolate:L-glutamate ligase (ADP-forming) | 10-Formyltetrahydrofolate + ATP + L-Glutamate -> 10-Formyltetrahydrofolyl L-glutamate + ADP + Phosphate | mitochondrion | 6.3.2.17 | - | -
GTP 7,8-8,9-dihydrolase | GTP + H2O -> 2-Amino-4-hydroxy-6-(erythro-1,2,3-trihydroxypropyl)dihydropteridine triphosphate + Formate + 2 H+ | cytosol | 3.5.4.16 | - | -
2-Amino-4-hydroxy-6-(erythro-1,2,3-trihydroxypropyl) dihydropteridine triphosphate phosphohydrolase (alkaline optimum) | 2-Amino-4-hydroxy-6-(erythro-1,2,3-trihydroxypropyl)dihydropteridine triphosphate + 3 H2O -> Dihydroneopterin + H+ + 3 Phosphate | cytosol | 3.1.3.1 | - | -
Dihydroneopterin aldolase | Dihydroneopterin -> 2 Amino 4 hydroxy 6 hydroxymethyl 7 8 dihydropteridine + Glycolaldehyde + H+ | cytosol | - | - | -
Dihydropteroate synthase | 2 Amino 4 hydroxy 6 hydroxymethyl 7 8 dihydropteridine + 4-Aminobenzoate -> Dihydropteroate + H2O | cytosol | - | - | -
ATP:2-amino-4-hydroxy-6-hydroxymethyl-7,8-dihydropteridine 6'-pyrophosphotransferase | 2 Amino 4 hydroxy 6 hydroxymethyl 7 8 dihydropteridine + ATP -> 2 Amino 4 hydroxy 6 hydroxymethyl 7 8 dihydropteridine diphosphate + AMP | cytosol | - | - | -
2-Amino-4-hydroxy-6-hydroxymethyl-7,8-dihydropteridine-diphosphate:4-aminobenzoate 2-amino-4-hydroxydihydropteridine-6-methenyltransferase | 2 Amino 4 hydroxy 6 hydroxymethyl 7 8 dihydropteridine diphosphate + 4-Aminobenzoate -> Dihydropteroate + H+ + Diphosphate | cytosol | 2.5.1.15 | - | -
DHPSSS | 2 Amino 4 hydroxy 6 hydroxymethyl 7 8 dihydropteridine diphosphate + 4-Aminobenzoate -> Dihydropteroate | cytosol | - | - | -
Dihydroneopterin aldolase | Dihydroneopterin -> 2 Amino 4 hydroxy 6 hydroxymethyl 7 8 dihydropteridine + Glycolaldehyde | cytosol | - | - | -
Dihydroneopterin triphosphate pyrophosphatase | 2-Amino-4-hydroxy-6-(erythro-1,2,3-trihydroxypropyl)dihydropteridine triphosphate + H2O -> Dihydroneopterin monophosphate + Diphosphate | cytosol | 3.6.1.67 | - | -
DACL | 4-aminobenzoate-glutamate + H2O + H+ <-> 4-Aminobenzoate + D-Glutamate | cytosol | - | - | -
DHPS2_2 | 4-Aminobenzoate + 6-hydroxymethyl-dihydropterin pyrophosphate -> Dihydropteroate + H+ + Diphosphate | cytosol | - | - | -
PABB | Chorismate + Ammonium -> 4-amino-4-deoxychorismate + H2O | cytosol | 2.6.1.85 | - | -
Dihydrofolate:NAD+ oxidoreductase | Folate + H+ + NADH -> 7,8-Dihydrofolate + NAD+ | cytosol | 1.5.1.3 | - | -
5,6,7,8-Tetrahydrofolate:NAD+ oxidoreductase | Folate + 2 H+ + 2 NADH -> 2 NAD+ + 5,6,7,8-Tetrahydrofolate | cytosol | 1.5.1.3 | - | -
Tetrahydrofolate:L-glutamate gamma-ligase (ADP-forming) | ATP + L-Glutamate + 5,6,7,8-Tetrahydrofolate -> ADP + Phosphate + Tetrahydrofolyl Glu 2 | cytosol | 6.3.2.17 | - | -
Gamma-glutamyl hydrolase | H2O + Tetrahydrofolyl Glu 2 -> L-Glutamate + H+ + 5,6,7,8-Tetrahydrofolate | cytosol | 3.4.17.11 | - | -
10-Formyltetrahydrofolate:L-glutamate ligase (ADP-forming) | 10-Formyltetrahydrofolate + ATP + L-Glutamate -> 10-Formyltetrahydrofolyl L-glutamate + ADP + Phosphate | cytosol | 6.3.2.17 | - | -
5,6,7,8-Tetrahydrofolate:NADP+ oxidoreductase | Folate + 2 H+ + 2 NADPH -> 2 NADP+ + 5,6,7,8-Tetrahydrofolate | cytosol | 1.5.1.3 | - | -